AGORA2 Pseudomonas stutzeri NF13: genome-scale metabolic model of Pseudomonas stutzeri NF13 (version 2.01)
AGORA2 reconstructs the metabolism of human-associated microbes: drafts from KBase/ModelSEED refined with the DEMETER pipeline (Heinken et al. 2023, PMID 36658342).

The model has 1549 reactions, 1335 metabolites and 910 genes. Metabolites by compartment: cytoplasm 1041, extracellular 147, periplasm 147.
Reactions are grouped by the subsystem they have in other AGORA2 strains.

Subsystems (reactions, genes):
- Transport, periplasmatic: 305, 0
- Glycerophospholipid metabolism: 181, 28
- Exchange/demand reaction: 162, 106
- Fatty acid synthesis: 130, 26
- Nucleotide interconversion: 54, 36
- Valine, leucine, and isoleucine metabolism: 40, 44
- Lipopolysaccharide biosynthesis: 30, 19
- Glycolysis/gluconeogenesis: 27, 36
- Arginine and proline metabolism: 26, 31
- Cell wall biosynthesis: 26, 24
- Citric acid cycle: 25, 24
- Folate metabolism: 23, 19
- Ubiquinone and other terpenoid-quinone biosynthesis: 20, 9
- Methionine and cysteine metabolism: 20, 26
- Vitamin B12 metabolism: 19, 21
- Respiration: 19, 22
- Peptide metabolism: 18, 3
- Terpenoid backbone biosynthesis: 18, 10
- Glycine, serine, alanine, and threonine metabolism: 17, 30
- Starch and sucrose metabolism: 16, 15
- Pentose phosphate pathway: 16, 19
- Biotin metabolism: 15, 7
- Pyruvate metabolism: 14, 26
- Histidine metabolism: 14, 17
- Nitrogen metabolism: 14, 12
- Phenylalanine metabolism: 14, 21
- Thiamine metabolism: 13, 14
- NAD metabolism: 13, 14
- Purine synthesis: 12, 12
- Vitamin B2 metabolism: 12, 11
- Glutamate metabolism: 11, 17
- CoA synthesis: 11, 11
- Glyoxylate and dicarboxylate metabolism: 11, 22
- Lysine metabolism: 10, 10
- Vitamin B6 metabolism: 10, 15
- Alanine and aspartate metabolism: 10, 19
- Tryptophan metabolism: 9, 17
- Fatty acid oxidation: 9, 11
- Pyrimidine synthesis: 9, 18
- Heme synthesis: 9, 8
- Benzoate degradation: 8, 9
- Glutathione metabolism: 8, 10
- Propanoate metabolism: 8, 13
- Sulfur metabolism: 8, 14
- Butanoate metabolism: 7, 12
- Aminosugar metabolism: 7, 10
- Purine catabolism: 6, 12
- Urea cycle: 6, 7
- Drug metabolism: 6, 2
- Pyrimidine catabolism: 6, 6
- Fructose and mannose metabolism: 6, 6
- Unassigned: 6, 6
- Tyrosine metabolism: 5, 12
- Beta-alanine metabolism: 5, 7
- Pentose and glucuronate interconversions: 4, 4
- Nucleotide salvage pathway: 4, 4
- Ascorbate and aldarate metabolism: 4, 4
- Tetrahydrobiopterin metabolism: 4, 3
- Cholesterol metabolism: 4, 3
- Others: 3, 8
- Inositol phosphate metabolism: 3, 2
- ROS detoxification: 3, 9
- Transport, extracellular: 2, 4
- Nucleotide sugar metabolism: 2, 4
- Galactose metabolism: 2, 5
- tRNA Charging: 2, 2
- Carbon fixation pathways in prokaryotes: 1, 5
- Aminobenzoate degradation: 1, 1
- Miscellaneous: 1, 3
- Biosynthesis of siderophore group nonribosomal peptides: 1, 3
- Squalene and cholesterol synthesis: 1, 1
- Oxidative phosphorylation: 1, 1
- Selenoamino acid metabolism: 1, 1
- Reactions with no subsystem: 1, 0